Pyrimidine synthesis in Staphylococcus aureus subsp aureus 21264
Subsystem of AGORA2 Staphylococcus aureus subsp aureus 21264, a genome-scale metabolic model of Staphylococcus aureus subsp aureus 21264, version 2.01. It holds 23 reactions and 14 genes.

reaction | equation | compartment | EC | gene rule | PMID
Carbamoyl-Phosphate Synthase (Glutamine-Hydrolysing) | 2 ATP + L-glutamine + H2O + Bicarbonate => 2 ADP + Carbamoyl phosphate + L-glutamate + 2 H+ + phosphate | cytosol | 6.3.5.5 | 904746.3.2701_1.peg or 904746.3.2702_4.peg | -
aspartate carbamoyltransferase | L-aspartate + Carbamoyl phosphate => N-Carbamoyl-L-aspartate + H+ + phosphate | cytosol | 2.1.3.2 | 904746.3.2704_5.peg | -
Dihydroorotase | (S)-dihydroorotate + H2O <=> N-Carbamoyl-L-aspartate + H+ | cytosol | 3.5.2.3 | 904746.3.2703_6.peg | -
CTP Synthase (Glutamine) | ATP + L-glutamine + H2O + UTP => ADP + CTP + L-glutamate + 2 H+ + phosphate | cytosol | 6.3.4.2 | 904746.3.1104_19.peg | -
dihydoorotic acid dehydrogenase (quinone8) | (S)-dihydroorotate + Ubiquinone-8 => Orotate + Ubiquinol-8 | cytosol | 1.3.5.2 | 904746.3.473_12.peg | -
Orotidine-5-phosphate pyrophosphate phosphoribosyltransferase | Orotate + 5-Phospho-alpha-D-ribose 1-diphosphate => Orotidine 5-phosphate + Diphosphate | cytosol | 2.4.2.10 | 904746.3.2699_13.peg | -
Orotidine-5-Phosphate Decarboxylase | H+ + Orotidine 5-phosphate => CO2 + UMP | cytosol | 4.1.1.23 | 904746.3.2700_14.peg | -
dihydroorotic acid (menaquinone-8) | (S)-dihydroorotate + Menaquinone 8 => Menaquinol 8 + Orotate | cytosol | 1.3.5.2 | 904746.3.473_12.peg | -
Uridine Kinase (ATP:Uridine) | ATP + Uridine => ADP + H+ + UMP | cytosol | 2.7.1.213, 2.7.1.48 | SA21264_RS07950 | -
cytidine kinase (dCTP:Cytidine) | Cytidine + dCTP => CMP + dCDP + H+ | cytosol | 2.7.1.48 | SA21264_RS07950 | -
cytidine kinase (dUTP:Cytidine) | Cytidine + dUTP => CMP + dUDP + H+ | cytosol | 2.7.1.48 | SA21264_RS07950 | -
cytidine kinase (dATP:Cytidine) | Cytidine + dATP => CMP + dADP + H+ | cytosol | 2.7.1.48 | SA21264_RS07950 | -
cytidine kinase (dGTP:Cytidine) | Cytidine + dGTP => CMP + dGDP + H+ | cytosol | 2.7.1.48 | SA21264_RS07950 | -
cytidine kinase (dTTP:Cytidine) | Cytidine + dTTP => CMP + dTDP + H+ | cytosol | 2.7.1.48 | SA21264_RS07950 | -
uridine kinase (GTP:Uridine) | GTP + Uridine => GDP + H+ + UMP | cytosol | 2.7.1.48 | SA21264_RS07950 | -
uridine kinase (ITP:Uridine) | ITP(3-) + Uridine => H+ + IDP(3-) + UMP | cytosol | 2.7.1.48 | SA21264_RS07950 | -
uridine kinase (UTP:Uridine) | Uridine + UTP => H+ + UDP + UMP | cytosol | 2.7.1.48 | SA21264_RS07950 | -
uridine kinase (dCTP:Uridine) | dCTP + Uridine => dCDP + H+ + UMP | cytosol | 2.7.1.48 | SA21264_RS07950 | -
uridine kinase (dUTP:Uridine) | dUTP + Uridine => dUDP + H+ + UMP | cytosol | 2.7.1.48 | SA21264_RS07950 | -
uridine kinase (dATP:Uridine) | dATP + Uridine => dADP + H+ + UMP | cytosol | 2.7.1.48 | SA21264_RS07950 | -
uridine kinase (dGTP:Uridine) | dGTP + Uridine => dGDP + H+ + UMP | cytosol | 2.7.1.48 | SA21264_RS07950 | -
uridine kinase (dTTP:Uridine) | dTTP + Uridine => dTDP + H+ + UMP | cytosol | 2.7.1.48 | SA21264_RS07950 | -
yUMP synthetase | alpha-D-Ribose 5-phosphate + uracil <=> H2O + Pseudouridine 5-phosphate | cytosol | 4.2.1.70 | (SA21264_RS17355 and SA21264_RS05410) or (SA21264_RS17725 and unknown genes and SA21264_RS08625 and SA21264_RS07365 and unknown gene) | -

Genes: 904746.3.2704_5.peg, 904746.3.2701_1.peg, 904746.3.2702_4.peg, 904746.3.1104_19.peg, 904746.3.473_12.peg, 904746.3.2703_6.peg, 904746.3.2700_14.peg, 904746.3.2699_13.peg, SA21264_RS07950, SA21264_RS17355, SA21264_RS05410, SA21264_RS17725, SA21264_RS08625, SA21264_RS07365